# Cardiolipin Biosynthesis CL(i-13:0/19:0/a-21:0/25:0) (SMP0328115, PW333804)

Organism: Mus musculus
Category: Metabolite Pathway / Metabolic
Propagated by homology from PW247355

## Reactions among these elements
1. Dihydroxyacetone phosphate + NADH => Glycerol 3-phosphate + NAD; catalysed by Glycerol-3-phosphate dehydrogenase [NAD(+)], cytoplasmic (Gpd1)
2. Isotridecanoyl-CoA + Glycerol 3-phosphate => Coenzyme A + LysoPA(i-13:0/0:0); catalysed by Glycerol-3-phosphate acyltransferase

## Proteins
Glycerol-3-phosphate dehydrogenase [NAD(+)], cytoplasmic (Gpd1, P13707); Glycerol-3-phosphate dehydrogenase [NAD(+)], cytoplasmic (Gpd1, Q5DTS5); 1-Acyl-sn-glycerol-3-phosphate acyltransferase epsilon (Agpat5, Q9D1E8); 1-acyl-sn-glycerol-3-phosphate acyltransferase epsilon (Agpat5, Q8CGN6); Phosphatidate cytidylyltransferase 2 (Cds2, Q99L43); Phosphatidate cytidylyltransferase 2 (Cds2, Q6NSU1); CDP-diacylglycerol--glycerol-3-phosphate 3-phosphatidyltransferase, mitochondrial (Pgs1, Q8BHF7); CDP-diacylglycerol--glycerol-3-phosphate 3-phosphatidyltransferase, mitochondrial (Pgs1, Q8R4R7); Phosphatidylglycerophosphatase and protein-tyrosine phosphatase 1 (Ptpmt1, Q66GT5); Phosphatidylglycerophosphatase and protein-tyrosine phosphatase 1 (Ptpmt1, Q9D622); Glycerol-3-phosphate acyltransferase; Cardiolipin synthase

## Genes in the diagram
Gpam, Crls1

## Metabolites
Coenzyme A; Cytidine monophosphate; Cytidine triphosphate; Dihydroxyacetone phosphate; Glycerol 3-phosphate; Hydrogen Ion; Isotridecanoyl-CoA; LysoPA(i-13:0/0:0); NAD; NADH; Nonadecanoyl-CoA; PG(16:0/16:0); Phosphate; Pyrophosphate; Water

## Summary
Cardiolipin (CL) is an important component of the inner mitochondrial membrane where it constitutes about 20% of the total lipid composition. It is essential for the optimal function of numerous enzymes that are involved in mitochondrial energy metabolism (Wikipedia). Cardiolipin biosynthesis occurs mainly in the mitochondria, but there also exists an alternative synthesis route for CDP-diacylglycerol that takes place in the endoplasmic reticulum. This second route may supplement this pathway. All membrane-localized enzymes are coloured dark green in the image. First, dihydroxyacetone phosphate (or glycerone phosphate) from glycolysis is used by the cytosolic enzyme glycerol-3-phosphate dehydrogenase [NAD(+)] to synthesize sn-glycerol 3-phosphate. Second, the mitochondrial outer membrane enzyme glycerol-3-phosphate acyltransferase esterifies an acyl-group to the sn-1 position of sn-glycerol 3-phosphate to form 1-acyl-sn-glycerol 3-phosphate (lysophosphatidic acid or LPA). Third, the enzyme 1-acyl-sn-glycerol-3-phosphate acyltransferase converts LPA into phosphatidic acid (PA or 1,2-diacyl-sn-glycerol 3-phosphate) by esterifying an acyl-group to the sn-2 position of the glycerol backbone. PA is then transferred to the inner mitochondrial membrane to continue cardiolipin synthesis. Fourth, magnesium-dependent phosphatidate cytidylyltransferase catalyzes the conversion of PA into CDP-diacylglycerol. Fifth, CDP-diacylglycerol--glycerol-3-phosphate 3-phosphatidyltransferase synthesizes phosphatidylglycerophosphate (PGP). Sixth, phosphatidylglycerophosphatase and protein-tyrosine phosphatase dephosphorylates PGP to form phosphatidylglycerol (PG). Last, cardiolipin synthase catalyzes the synthesis of cardiolipin by transferring a phosphatidyl group from a second CDP-diacylglycerol to PG. It requires a divalent metal cation cofactor.

## References
PMID 3027100, PMID 3755721, PMID 3015943, PMID 1721057, PMID 16682971, PMID 16141072